One subsystem of KBase model GCF_000577895.1, a genome-scale metabolic model of Clostridium bornimense: 10 reactions and 8 genes.
The model file names no subsystems; reactions are grouped by the subsystem or pathway that their identifiers have in BiGG, VMH, KEGG or MetaCyc, so a group may be only a fragment of its pathway.

- L-2-Amino-6-oxopimelate -> H2O + H+ + tetrahydrodipicolinate in the cytosol. rxn03012 (EC 3.5.99.-), no gene assigned.
- H2O + Acetyl-CoA + tetrahydrodipicolinate <-> CoA + L-2-Acetamido-6-oxopimelate in the cytosol. Acetyl-CoA:L-2,3,4,5-tetrahydrodipicolinate N2-acetyltransferase (EC 2.3.1.89), encoded by CM240_RS03885.
- L-Glutamate + L-2-Acetamido-6-oxopimelate -> 2-Oxoglutarate + N-acetyl-LL-2,6-diaminopimelate in the cytosol. Acetyl-L,L-diaminopimelate aminotransferase (EC 2.6.1.-), no gene assigned.
- H2O + Acetyl-CoA + 2-Oxoglutarate -> CoA + H+ + Homocitrate in the cytosol. acetyl-CoA:2-oxoglutarate C-acetyltransferase (thioester-hydrolysing, carboxymethyl forming) (EC 2.3.3.14, 4.1.3.21), encoded by CM240_RS15425.
- H2O + N-acetyl-LL-2,6-diaminopimelate <-> Acetate + LL-2,6-Diaminopimelate in the cytosol. N6-Acetyl-LL-2,6-diaminoheptanedioate amidohydrolase (EC 3.5.1.47), encoded by CM240_RS08625 and CM240_RS06640 and CM240_RS10930.
- LL-2,6-Diaminopimelate <-> meso-2,6-Diaminopimelate in the cytosol. LL-2,6-Diaminoheptanedioate 2-epimerase (EC 5.1.1.7), encoded by CM240_RS10620.
- ATP + meso-2,6-Diaminopimelate + UDP-N-acetylmuramoyl-L-alanyl-D-glutamate -> ADP + Phosphate + H+ + UDP-N-acetylmuramoyl-L-alanyl-D-gamma-glutamyl-meso-2-6-diaminopimelate in the cytosol. UDP-N-acetylmuramoyl-L-alanyl-D-glutamate:(L)-meso-2,6-diaminoheptanedioate gamma-ligase (ADP-forming) (EC 6.3.2.13), encoded by CM240_RS07940.
- ATP + Ala-Ala + UDP-N-acetylmuramoyl-L-alanyl-D-gamma-glutamyl-meso-2-6-diaminopimelate -> ADP + Phosphate + H+ + UDP-N-acetylmuramoyl-L-alanyl-D-glutamyl-6-carboxy-L-lysyl-D-alanyl- D-alanine in the cytosol. UDP-N-acetylmuramoyl-L-alanyl-D-glutamyl-meso-2,6-diaminoheptanedioate:D-alanyl-D-alanine ligase(ADP-forming) (EC 6.3.2.10, 6.3.2.15), no gene assigned.
- H+ + meso-2,6-Diaminopimelate -> CO2 + L-Lysine in the cytosol. meso-2,6-diaminoheptanedioate carboxy-lyase (L-lysine-forming) (EC 4.1.1.20), encoded by CM240_RS04455.
- NADPH + H+ + Dihydrodipicolinate -> NADP + tetrahydrodipicolinate in the cytosol. 2,3,4,5-Tetrahydrodipicolinate:NADP+ oxidoreductase (EC 1.3.1.26), no gene assigned.

Genes: CM240_RS03885, CM240_RS10620, CM240_RS08625, CM240_RS06640, CM240_RS10930, CM240_RS07940, CM240_RS04455, CM240_RS15425

Subsystem: Lysine biosynthesis